One subsystem of AGORA2 Bacillus cereus ISP2954, a genome-scale metabolic model of Bacillus cereus ISP2954, version 2.01: 10 reactions and 16 genes.

1. glutamate-1-semialdehyde aminotransferase, EC 5.4.3.8
   L-Glutamate 1-semialdehyde <=> 5-Amino-4-oxopentanoate  (cytosol)
   Genes: IGU_RS24295 or IGU_RS34395

2. Porphobilinogen Synthase, EC 4.2.1.24
   2 5-Amino-4-oxopentanoate => 2 H2O + H+ + Porphobilinogen  (cytosol)
   Genes: IGU_RS24300

3. Hydroxymethylbilane Synthase, EC 2.5.1.61, 4.3.1.8
   H2O + 4 Porphobilinogen => Hydroxymethylbilane + 4 Ammonium  (cytosol)
   Genes: IGU_RS24310

4. Uroporphyrinogen-Iii Synthase, EC 4.2.1.75
   Hydroxymethylbilane => H2O + Uroporphyrinogen III  (cytosol)
   Genes: (IGU_RS24305 or IGU_RS09085 or WP_000992340.1) or (IGU_RS09920 or WP_000598123.1)

5. Uroporphyrinogen Decarboxylase (Uroporphyrinogen Iii), EC 4.1.1.37
   4 H+ + Uroporphyrinogen III => 4 CO2 + Coproporphyrinogen III  (cytosol)
   Genes: IGU_RS03585

6. Coproporphyrinogen Oxidase (O2 Required), EC 1.3.3.3
   Coproporphyrinogen III + 2 H+ + O2 => 2 CO2 + 2 H2O + Protoporphyrinogen IX  (cytosol)
   Genes: IGU_RS23575

7. protoporphyrin hydrolase, EC 1.3.3.4
   3 O2 + 2 Protoporphyrinogen IX => 6 H2O + 2 Protoporphyrin  (cytosol)
   Genes: IGU_RS03595 or IGU_RS10230

8. Ferrochelatase, Cytosol
   Fe2+ + Protoporphyrin => 2 H+ + Protoheme  (cytosol)
   Genes: IGU_RS04285 or IGU_RS03590

9. Heme O synthase, EC 2.5.1.-
   Farnesyl diphosphate + H2O + Protoheme => Heme O + Diphosphate  (cytosol)
   Genes: IGU_RS21590

10. uroporphyrinogen decarboxylase (uroporphyrinogen I), EC 4.1.1.37
   UroporphyrinogenI + 4 H+ => 4 CO2 + Coproporphyrinogen I  (cytosol)
   Genes: IGU_RS03585

Subsystem: Heme synthesis